Lactobacillus delbrueckii subsp. delbrueckii strain KCTC 13731 (Tjmoutinho/Lactobacillus): Arginine and proline metabolism
Organism: Lactobacillus delbrueckii subsp. delbrueckii
13 reactions and 8 genes.
The model file names no subsystems; reactions are grouped by the subsystem or pathway that their identifiers have in BiGG, VMH, KEGG or MetaCyc, so a group may be only a fragment of its pathway.

reaction | equation | compartment | EC | gene rule | PMID
ATP:L-glutamate 5-phosphotransferase | ATP + L-Glutamate ⇌ ADP + L-Glutamyl 5-phosphate | cytosol | 2.7.2.11 | 83684_._5_._peg_._752 | -
L-glutamate-5-semialdehyde:NADP+ 5-oxidoreductase (phosphorylating) | NADPH + H+ + L-Glutamyl 5-phosphate → NADP + Phosphate + L-Glutamate5-semialdehyde | cytosol | 1.2.1.41 | 83684_._5_._peg_._751 | -
L-glutamate 5-semialdehyde dehydratase (spontaneous) | L-Glutamate5-semialdehyde → H2O + H+ + 1-Pyrroline-5-carboxylate | cytosol | - | - | -
L-Proline:NADP+ 5-oxidoreductase | NADP + L-Proline ⇌ NADPH + 2 H+ + 1-Pyrroline-5-carboxylate | cytosol | 1.5.1.2 | 83684_._5_._peg_._750 | -
L-Proline:NAD+ 5-oxidoreductase | NAD + L-Proline ⇌ NADH + 2 H+ + 1-Pyrroline-5-carboxylate | cytosol | 1.5.1.2 | 83684_._5_._peg_._750 | -
L-Ornithine:2-oxo-acid aminotransferase | L-Glutamate + L-Glutamate5-semialdehyde → 2-Oxoglutarate + Ornithine | cytosol | 2.6.1.13 | - | -
L-ornithine carboxy-lyase (putrescine-forming) | Ornithine + H+ → CO2 + Putrescine | cytosol | 4.1.1.17 | 83684_._5_._peg_._481 or 83684_._5_._peg_._1084 | -
Carbamoyl-phosphate:L-ornithine carbamoyltransferase | Ornithine + Carbamoylphosphate → Phosphate + H+ + Citrulline | cytosol | 2.1.3.3 | 83684_._5_._peg_._1599 | -
gamma-glutamyl-gamma aminobutyric acid dehydrogenase | H2O + NADP + gamma-glutamyl-gamma-butyraldehyde → NADPH + 2 H+ + gamma-Glutamyl-GABA | cytosol | 1.2.1.- | 83684_._5_._peg_._1169 | -
L-Arginine iminohydrolase | H2O + L-Arginine → NH3 + Citrulline | cytosol | 3.5.3.6 | 83684_._5_._peg_._1597 or 83684_._5_._peg_._1597 | -
4-aminobutanal:NAD+ 1-oxidoreductase | H2O + NAD + 4-Aminobutanal → NADH + 2 H+ + GABA | cytosol | 1.2.1.-, 1.2.1.19, 1.2.1.3 | 83684_._5_._peg_._1169 | -
rxn05126 | H2O + NAD + gamma-glutamyl-gamma-butyraldehyde → NADH + 2 H+ + gamma-Glutamyl-GABA | cytosol | 1.2.1.- | 83684_._5_._peg_._1169 | -
N2-succinyl-L-arginine iminohydrolase (decarboxylating) | 2 H2O + 2 H+ + N2-Succinyl-L-arginine → CO2 + 2 NH3 + N2-Succinyl-L-ornithine | cytosol | 2.6.1.69, 3.5.3.23 | 83684_._5_._peg_._1597 | -

Genes: 83684_._5_._peg_._752, 83684_._5_._peg_._481, 83684_._5_._peg_._1084, 83684_._5_._peg_._1169, 83684_._5_._peg_._1597, 83684_._5_._peg_._750, 83684_._5_._peg_._751, 83684_._5_._peg_._1599